Androgen metabolism in Homo sapiens
Subsystem of blankName (saracardoso/Metabolic_Models), a genome-scale metabolic model of Homo sapiens. It holds 29 reactions and 23 genes.

1. MAR01945, EC 1.14.99.9
   H+ + NADPH + O2 + pregnenolone → 17alpha-hydroxypregnenolone + H2O + NADP+  (endoplasmic reticulum)
   Genes: CYP17A1

2. MAR01960, EC 1.14.99.-
   17alpha-hydroxypregnenolone + NADPH + O2 ⇌ acetate + dehydroepiandrosterone + H2O + NADP+  (endoplasmic reticulum)
   Genes: CYP17A1 or BCO2
   Evidence: PMID 7578007, 10049998, 7578007, 10049998

3. MAR01968, EC 1.1.1.145
   dehydroepiandrosterone + NAD+ → 5-androstene-3,17-dione + H+ + NADH  (endoplasmic reticulum)
   Genes: HSD3B1 or HSD3B2

4. MAR01971, EC 5.3.3.1
   5-androstene-3,17-dione + H+ + NAD+ → 4-androstene-3,17-dione + NADH  (endoplasmic reticulum)
   Genes: HSD3B1 or HSD3B2
   Evidence: PMID 2243100, 9536209

5. MAR01974, EC 1.1.1.62, 1.1.1.64
   4-androstene-3,17-dione + H+ + NADPH → NADP+ + testosterone  (endoplasmic reticulum)
   Genes: HSD17B6 or HSD17B2 or HSD17B1 or HSD17B3 or HSD17B7 or HSD17B12 or AKR1C3 or HSD17B11 or HSD17B8
   Evidence: PMID 10049998

6. MAR01977, EC 1.3.1.22
   H+ + NADPH + testosterone → 5-alpha-dihydrotestosterone + NADP+  (endoplasmic reticulum)
   Genes: SRD5A3 or SRD5A1 or SRD5A2
   Evidence: PMID 2339109, 1944596, 9208814, 17986282, 9536209

7. MAR02015, EC 1.3.1.22
   4-androstene-3,17-dione + H+ + NADPH ⇌ 5alpha-androstane-3,17-dione + NADP+  (endoplasmic reticulum)
   Genes: SRD5A3 or SRD5A1 or SRD5A2

8. MAR02017, EC 1.1.1.209, 1.1.1.213, 1.1.1.50
   5alpha-androstane-3,17-dione + H+ + NADH → androsterone + NAD+  (endoplasmic reticulum)
   Genes: AKR1C2 or AKR1C1 or AKR1C3 or AKR1C4 Closed in the default model.

9. MAR02019, EC 1.1.1.209, 1.1.1.213, 1.1.1.50
   5alpha-androstane-3,17-dione + H+ + NADPH → androsterone + NADP+  (endoplasmic reticulum)
   Genes: AKR1C2 or AKR1C1 or AKR1C3 or AKR1C4 Closed in the default model.

10. MAR02020, EC 3.1.6.2
   androsterone sulfate + H2O ⇌ androsterone + H+ + sulfate  (cytosol)
   Genes: STS
   Evidence: PMID 2969800

11. MAR02025, EC 3.1.6.2
   5-alpha-dihydrotestosterone + H+ + sulfate → 5alpha-dihydrotestosterone-sulfate + H2O  (cytosol)
   Genes: STS
   Evidence: PMID 11886493 Closed in the default model.

12. MAR01944, EC 1.14.99.9
   H+ + NADPH + O2 + pregnenolone → 17alpha-hydroxypregnenolone + H2O + NADP+  (cytosol)
   Genes: CYP17A1
   Evidence: PMID 10406467

13. MAR01958, EC 4.1.2.30
   17alpha-hydroxypregnenolone + 2 H+ + 2 NADPH + O2 → acetaldehyde + dehydroepiandrosterone + 2 H2O + 2 NADP+  (cytosol)
   Genes: CYP17A1
   Evidence: PMID 10406467, 9536209 Closed in the default model.

14. MAR01967, EC 1.1.1.145
   dehydroepiandrosterone + NAD+ → 5-androstene-3,17-dione + H+ + NADH  (cytosol)
   Genes: HSD3B1 or HSD3B2 Closed in the default model.

15. MAR01970, EC 5.3.3.1
   5-androstene-3,17-dione + H+ + NAD+ → 4-androstene-3,17-dione + NADH  (cytosol)
   Genes: HSD3B1 or HSD3B2
   Evidence: PMID 2243100, 9536209 Closed in the default model.

16. MAR01973, EC 1.1.1.62, 1.1.1.64
   4-androstene-3,17-dione + H+ + NADPH → NADP+ + testosterone  (cytosol)
   Genes: HSD17B6 or HSD17B2 or HSD17B1 or HSD17B3 or HSD17B7 or HSD17B12 or AKR1C3 or HSD17B11 or HSD17B8
   Evidence: PMID 2197970, 8547185, 8075637, 9536209, 10049998 Closed in the default model.

17. MAR01976, EC 1.3.1.22
   H+ + NADPH + testosterone → 5-alpha-dihydrotestosterone + NADP+  (cytosol)
   Genes: SRD5A3 or SRD5A1 or SRD5A2
   Evidence: PMID 2339109, 1944596, 9208814, 17986282, 9536209

18. MAR01978, EC 1.1.1.50
   5-alpha-dihydrotestosterone + H+ + NADPH ⇌ 5alpha-androstane-3alpha,17beta-diol + NADP+  (cytosol)
   Genes: AKR1C4
   Evidence: PMID 11134149, 10487690

19. MAR02014, EC 1.3.1.3, 1.3.99.6
   4-androstene-3,17-dione + H+ + NADPH ⇌ 5alpha-androstane-3,17-dione + NADP+  (cytosol)
   Genes: AKR1D1

20. MAR02016, EC 1.1.1.209, 1.1.1.213, 1.1.1.50
   5alpha-androstane-3,17-dione + H+ + NADH → androsterone + NAD+  (cytosol)
   Genes: AKR1C2 or AKR1C1 or AKR1C3 or AKR1C4 Closed in the default model.

21. MAR02018, EC 1.1.1.209, 1.1.1.213, 1.1.1.50
   5alpha-androstane-3,17-dione + H+ + NADPH → androsterone + NADP+  (cytosol)
   Genes: AKR1C2 or AKR1C1 or AKR1C3 or AKR1C4 Closed in the default model.

22. MAR01969, EC 2.8.2.4
   dehydroepiandrosterone + PAPS → dehydroepiandrosterone sulfate + H+ + PAP  (cytosol)
   Genes: SULT1E1
   Evidence: PMID 7589785, 10049998

23. MAR01959, EC 1.14.99.-
   17alpha-hydroxypregnenolone + NADPH + O2 → acetate + dehydroepiandrosterone + H2O + NADP+  (cytosol)
   Genes: CYP17A1 or BCO2
   Evidence: PMID 7578007, 10049998, 7578007, 10049998

24. MAR01962, EC 2.8.2.2
   17alpha-hydroxypregnenolone + PAPS → 17alpha-hydroxypregnenolone sulfate + H+ + PAP  (cytosol)
   Genes: SULT2B1
   Evidence: PMID 1606923, 10049998

25. MAR01963, EC 3.1.6.2
   17alpha-hydroxypregnenolone sulfate + H2O → 17alpha-hydroxypregnenolone + H+ + sulfate  (cytosol)
   Genes: STS
   Evidence: PMID 1606923, 10049998 Closed in the default model.

26. MAR01982, EC 1.1.1.145
   17alpha-hydroxypregnenolone + NAD+ → H+ + NADH + pregn-5-ene-3,20-dione-17-ol  (cytosol)
   Genes: HSD3B1 or HSD3B2
   Evidence: PMID 2243100, 2770297, 1944309, 12832414 Closed in the default model.

27. MAR01983, EC 5.3.3.1
   pregn-5-ene-3,20-dione-17-ol → 17alpha-hydroxyprogesterone  (cytosol)
   Genes: HSD3B1 or HSD3B2
   Evidence: PMID 2243100 Closed in the default model.

28. MAR01952, EC 2.8.2.2
   PAPS + pregnenolone → H+ + PAP + pregnenolone sulfate  (cytosol)
   Genes: SULT2B1

29. MAR01953, EC 3.1.6.2
   H2O + pregnenolone sulfate → H+ + pregnenolone + sulfate  (cytosol)
   Genes: STS
   Evidence: PMID 10049998, 1606923 Closed in the default model.